One subsystem of Aphid Buchnera Hamiltonella multi-compartment model (na423/Aphid_symbiosis), a genome-scale metabolic model of an organism or community that the file does not name: 11 reactions and 8 genes.

- ATP + H+ + Pantetheine 4-phosphate → Dephospho-CoA + Diphosphate in the buchnera. APBCBUC_PTPATi (EC 2.7.7.3), encoded by BU583.
- ATP + Dephospho-CoA → ADP + CoA + H+ in the buchnera. APBCBUC_DPCOAK (EC 2.7.1.24), encoded by BU203.
- D-4-Phosphopantothenate + CTP + L-Cysteine → N-((R)-4-Phosphopantothenoyl)-L-cysteine + CMP + H+ + Diphosphate in the aphid. APBCAPI_PPNCL2 (EC 6.3.2.5), encoded by ACYPI004137.
- N-((R)-4-Phosphopantothenoyl)-L-cysteine + H+ → CO2 + Pantetheine 4-phosphate in the aphid. APBCAPI_PPCDC (EC 4.1.1.36), encoded by XP_008179157.
- ATP + H+ + Pantetheine 4-phosphate → Dephospho-CoA + Diphosphate in the aphid. APBCAPI_PTPATi (EC 2.7.7.3), encoded by ACYPI000851.
- ATP + Dephospho-CoA → ADP + CoA + H+ in the aphid. APBCAPI_DPCOAK (EC 2.7.7.3), encoded by ACYPI000851.
- D-4-Phosphopantothenate + ATP + L-Cysteine → N-((R)-4-Phosphopantothenoyl)-L-cysteine + AMP + H+ + Diphosphate in the aphid. APBCAPI_PPNCL3 (EC 6.3.2.5), encoded by ACYPI004137.
- D-4-Phosphopantothenate + CTP + L-Cysteine → N-((R)-4-Phosphopantothenoyl)-L-cysteine + CMP + H+ + Diphosphate in the hamiltonella. HAMIHAM_PPNCL2 (EC 6.3.2.5), encoded by PROKKA_00492.
- N-((R)-4-Phosphopantothenoyl)-L-cysteine + H+ → CO2 + Pantetheine 4-phosphate in the hamiltonella. HAMIHAM_PPCDC (EC 4.1.1.36), encoded by PROKKA_00492.
- ATP + H+ + Pantetheine 4-phosphate → Dephospho-CoA + Diphosphate in the hamiltonella. HAMIHAM_PTPATi (EC 2.7.7.3), encoded by PROKKA_00264.
- ATP + Dephospho-CoA → ADP + CoA + H+ in the hamiltonella. HAMIHAM_DPCOAK (EC 2.7.1.24), encoded by PROKKA_00876.

Genes: BU583, BU203, ACYPI004137, XP_008179157, ACYPI000851, PROKKA_00492, PROKKA_00264, PROKKA_00876

Subsystem: Coenzyme A biosynthesis